Cardiolipin Biosynthesis CL(i-13:0/i-20:0/i-19:0/a-25:0)[rac] (SMP0528529)

Organism: Mus musculus
Category: Metabolite Pathway / Metabolic

Description
Cardiolipin (CL) is an important component of the inner mitochondrial membrane where it constitutes about 20% of the total lipid composition. It is essential for the optimal function of numerous enzymes that are involved in mitochondrial energy metabolism (Wikipedia). Cardiolipin biosynthesis occurs mainly in the mitochondria, but there also exists an alternative synthesis route for CDP-diacylglycerol that takes place in the endoplasmic reticulum. This second route may supplement this pathway. All membrane-localized enzymes are coloured dark green in the image. First, dihydroxyacetone phosphate (or glycerone phosphate) from glycolysis is used by the cytosolic enzyme glycerol-3-phosphate dehydrogenase [NAD(+)] to synthesize sn-glycerol 3-phosphate. Second, the mitochondrial outer membrane enzyme glycerol-3-phosphate acyltransferase esterifies an acyl-group to the sn-1 position of sn-glycerol 3-phosphate to form 1-acyl-sn-glycerol 3-phosphate (lysophosphatidic acid or LPA). Third, the enzyme 1-acyl-sn-glycerol-3-phosphate acyltransferase converts LPA into phosphatidic acid (PA or 1,2-diacyl-sn-glycerol 3-phosphate) by esterifying an acyl-group to the sn-2 position of the glycerol backbone. PA is then transferred to the inner mitochondrial membrane to continue cardiolipin synthesis. Fourth, magnesium-dependent phosphatidate cytidylyltransferase catalyzes the conversion of PA into CDP-diacylglycerol. Fifth, CDP-diacylglycerol--glycerol-3-phosphate 3-phosphatidyltransferase synthesizes phosphatidylglycerophosphate (PGP). Sixth, phosphatidylglycerophosphatase and protein-tyrosine phosphatase dephosphorylates PGP to form phosphatidylglycerol (PG). Last, cardiolipin synthase catalyzes the synthesis of cardiolipin by transferring a phosphatidyl group from a second CDP-diacylglycerol to PG. It requires a divalent metal cation cofactor.

Reactions among these elements
1. Dihydroxyacetone phosphate + NADH => Glycerol 3-phosphate + NAD; catalysed by Glycerol-3-phosphate dehydrogenase [NAD(+)], cytoplasmic (Gpd1)
2. Isotridecanoyl-CoA + Glycerol 3-phosphate => Coenzyme A + LysoPA(i-13:0/0:0); catalysed by Glycerol-3-phosphate acyltransferase
3. LysoPA(i-13:0/0:0) + Isoeicosanoyl-CoA => PA(i-13:0/i-20:0) + Coenzyme A; catalysed by 1-Acyl-sn-glycerol-3-phosphate acyltransferase epsilon
4. Cytidine triphosphate + PA(i-13:0/i-20:0) => Pyrophosphate + CDP-DG(i-13:0/i-20:0); catalysed by Phosphatidate cytidylyltransferase 2
5. CDP-DG(i-13:0/i-20:0) + Glycerol 3-phosphate => PGP(i-13:0/i-20:0) + Cytidine monophosphate; catalysed by CDP-diacylglycerol--glycerol-3-phosphate 3-phosphatidyltransferase, mitochondrial

Proteins
Glycerol-3-phosphate dehydrogenase [NAD(+)], cytoplasmic (Gpd1, P13707); Glycerol-3-phosphate dehydrogenase [NAD(+)], cytoplasmic (Gpd1, Q5DTS5); 1-Acyl-sn-glycerol-3-phosphate acyltransferase epsilon (Agpat5, Q9D1E8); 1-acyl-sn-glycerol-3-phosphate acyltransferase epsilon (Agpat5, Q8CGN6); Phosphatidate cytidylyltransferase 2 (Cds2, Q99L43); Phosphatidate cytidylyltransferase 2 (Cds2, Q6NSU1); CDP-diacylglycerol--glycerol-3-phosphate 3-phosphatidyltransferase, mitochondrial (Pgs1, Q8BHF7); CDP-diacylglycerol--glycerol-3-phosphate 3-phosphatidyltransferase, mitochondrial (Pgs1, Q8R4R7); Phosphatidylglycerophosphatase and protein-tyrosine phosphatase 1 (Ptpmt1, Q66GT5); Phosphatidylglycerophosphatase and protein-tyrosine phosphatase 1 (Ptpmt1, Q9D622); Glycerol-3-phosphate acyltransferase; Cardiolipin synthase

Genes in the diagram
Gpam, Crls1

Metabolites
CDP-DG(i-13:0/i-20:0); CDP-DG(i-19:0/a-25:0); Coenzyme A; Cytidine monophosphate; Cytidine triphosphate; Dihydroxyacetone phosphate; Glycerol 3-phosphate; Hydrogen Ion; Isoeicosanoyl-CoA; Isotridecanoyl-CoA; LysoPA(i-13:0/0:0); NAD; NADH; PA(i-13:0/i-20:0); PG(16:0/16:0); PGP(i-13:0/i-20:0); Phosphate; Pyrophosphate; Water

References
PMID 3027100, PMID 3755721, PMID 3015943, PMID 1721057, PMID 16682971, PMID 16141072